BiGGr 316407_41: genome-scale metabolic model of Escherichia coli str. K-12 substr. W3110 (genome 316407.41)
A strain model in the BiGGr repository.

The model has 2732 reactions, 1936 metabolites and 1515 genes. Metabolites by compartment: cytosol 1127, periplasm 467, extracellular space 342.
The model file names no subsystems; reactions are grouped by the subsystem or pathway that their identifiers have in BiGG, VMH, KEGG or MetaCyc, so a group may be only a fragment of its pathway.

Subsystems (reactions, genes):
- Reactions with no subsystem: 579, 266
- Exchange and demand reactions: 337, 0
- Transport, Inner Membrane: 301, 275
- Transport, Outer Membrane Porin: 268, 9
- Alternate Carbon Metabolism: 208, 202
- Cofactor and Prosthetic Group Biosynthesis: 145, 132
- Transport: 132, 107
- Nucleotide Salvage Pathway: 128, 84
- Inorganic Ion Transport and Metabolism: 68, 67
- Cell Envelope Biosynthesis: 54, 41
- Oxidative Phosphorylation: 49, 87
- Glycerophospholipid metabolism: 39, 11
- Transport, Outer Membrane: 39, 21
- Arginine and proline metabolism: 38, 39
- Membrane Lipid Metabolism: 29, 10
- Purine and Pyrimidine Biosynthesis: 26, 21
- Tyrosine, Tryptophan, and Phenylalanine Metabolism: 24, 24
- Lipopolysaccharide Biosynthesis / Recycling: 22, 23
- Threonine and Lysine Metabolism: 19, 25
- Glycolysis / Gluconeogenesis: 18, 32
- Glycine and Serine Metabolism: 18, 20
- Valine, leucine, and isoleucine metabolism: 16, 16
- Nitrogen metabolism: 14, 11
- Methionine Metabolism: 14, 10
- Citric Acid Cycle: 12, 22
- Cysteine Metabolism: 12, 20
- Pentose phosphate pathway: 12, 14
- Nucleotide Metabolism: 9, 9
- Pyruvate metabolism: 9, 34
- Methylglyoxal Metabolism: 9, 9
- Alanine and Aspartate Metabolism: 8, 12
- Histidine metabolism: 8, 9
- Metabolite Repair: 8, 2
- Anaplerotic Reactions: 7, 10
- Folate Metabolism: 7, 8
- Cofactor and Prosthetic Group Metabolism: 5, 7
- Glyoxylate Metabolism: 5, 4
- Murein Recycling: 5, 5
- Glutamate metabolism: 4, 6
- Purine metabolism: 3, 2
- Amino Acid Metabolism: 2, 2
- Carbohydrates and related molecules: 2, 4
- Alternate Carbon: 2, 1
- Inorganic polyphosphates metabolism: 1, 3
- Vitamins & Cofactor Biosynthesis: 1, 1
- Nicotinate and nicotinamide metabolism: 1, 2
- Cell Wall/Membrane/Envelope Metabolism: 1, 1
- Folate biosynthesis: 1, 1
- Nucleotides and nucleic acids: 1, 0
- Carbohydrate Metabolism: 1, 1
- Pyrimidine metabolism: 1, 2
- Galactose metabolism: 1, 1
- Amino acids and related molecules: 1, 1
- ROS Detoxification: 1, 2
- Biomass and maintenance functions: 1, 0
- Benzoate degradation: 1, 1
- Glutathione metabolism: 1, 1
- Vitamin B6 metabolism: 1, 1
- Glycine, serine and threonine metabolism: 1, 1
- Alternate Carbon and Nitrogen source, Amines and Polyamines Metabolism: 1, 1
- Other Amino Acid Metabolism: 1, 1

Biomass reaction Biomass reaction: 0.000223 (6R)-10-formyltetrahydrofolate(2-) [cytosol] + 2.6e-05 di-mu-sulfido-diiron(2+) [cytosol] + 0.000223 3-(all-trans-octaprenyl)benzene-1,2-diol [cytosol] + 0.00026 tetra-mu3-sulfido-tetrairon(2+) [cytosol] + 0.513689 L-alanine [cytosol] + 0.000223 (S)-S-adenosyl-L-methionine [cytosol] + 0.295792 L-argininium(1+) [cytosol] + 0.241055 L-asparagine [cytosol] + 0.241055 L-aspartate(1-) [cytosol] + 75.5522 ATP(4-) [cytosol] + 2e-06 biotinate [cytosol] + 0.005205 calcium(2+) [cytosol] + 0.005205 chloride [cytosol] + 0.000576 coenzyme A(4-) [cytosol] + 2.5e-05 cobalt(2+) [cytosol] + 0.133508 CTP(4-) [cytosol] + 0.000709 copper(2+) [cytosol] + 0.09158 L-cysteine zwitterion [cytosol] + 0.026166 dATP(4-) [cytosol] + 0.027017 dCTP(4-) [cytosol] + 0.027017 dGTP(4-) [cytosol] + 0.026166 dTTP(4-) [cytosol] + 0.000223 Flavin adenine dinucleotide oxidized [cytosol] + 0.006715 iron(2+) [cytosol] + 0.007808 iron(3+) [cytosol] + 0.26316 L-glutamine [cytosol] + 0.26316 L-glutamate(1-) [cytosol] + 0.612638 glycine [cytosol] + 0.215096 GTP(4-) [cytosol] + 70.0288 water [cytosol] + 0.094738 L-histidine zwitterion [cytosol] + 0.290529 L-isoleucine zwitterion [cytosol] + 0.195193 potassium(1+) [cytosol] + 0.019456 (KDO)2-lipid IVA(6-) [extracellular space] + 0.450531 L-leucine zwitterion [cytosol] + 0.343161 L-lysinium(1+) [cytosol] + 0.153686 L-methionine [cytosol] + 0.008675 magnesium(2+) [cytosol] + 0.000223 (6R)-5,10-methylenetetrahydrofolate(2-) [cytosol] + 0.000691 manganese(2+) [cytosol] + 7e-06 molybdate [cytosol] + 0.013894 Two disacharide linked murein units, pentapeptide crosslinked tetrapeptide (A2pm->D-ala) (middle of chain) [periplasm] + 0.001831 NAD(1-) [cytosol] + 0.000447 NADP(3-) [cytosol] + 0.013013 ammonium [cytosol] + 0.000323 nickel(2+) [cytosol] + 0.063814 1,2-dihexadecanoyl-sn-glycero-3-phosphoethanolamine zwitterion [periplasm] + 0.075214 Phosphatidylethanolamine (dihexadec-9enoyl, n-C16:1) [periplasm] + 0.185265 L-phenylalanine zwitterion [cytosol] + 0.000223 ferroheme b(2-) [cytosol] + 0.221055 L-proline [cytosol] + 0.000223 pyridoxal 5'-phosphate(2-) [cytosol] + 0.000223 riboflavin [cytosol] + 0.215792 L-serine [cytosol] + 0.000223 siroheme(8-) [cytosol] + 0.004338 sulfate [cytosol] + 9.8e-05 succinyl-CoA(5-) [cytosol] + 0.000223 (6S)-5,6,7,8-tetrahydrofolate(2-) [cytosol] + 0.000223 thiamine(1+) diphosphate(3-) [cytosol] + 0.253687 L-threonine zwitterion [cytosol] + 0.056843 L-tryptophan zwitterion [cytosol] + 0.137896 L-tyrosine [cytosol] + 5.5e-05 ditrans,polycis-undecaprenyl diphosphate(3-) [cytosol] + 0.144104 UTP(4-) [cytosol] + 0.423162 L-valine zwitterion [cytosol] + 0.000341 zinc(2+) [cytosol] => 75.3772 ADP(3-) [cytosol] + 75.3772 hydron [cytosol] + 75.3732 hydrogenphosphate [cytosol] + 0.773903 diphosphate(3-) [cytosol]

Biomass reaction Biomass reaction: 0.000223 (6R)-10-formyltetrahydrofolate(2-) [cytosol] + 0.000223 2-demethylmenaquinol-8 [cytosol] + 2.5e-05 di-mu-sulfido-diiron(2+) [cytosol] + 0.000248 tetra-mu3-sulfido-tetrairon(2+) [cytosol] + 0.000223 5-Methyltetrahydrofolate [cytosol] + 0.000279 acetyl-CoA(4-) [cytosol] + 0.000223 cobamamide [cytosol] + 0.499149 L-alanine [cytosol] + 0.000223 (S)-S-adenosyl-L-methionine [cytosol] + 0.28742 L-argininium(1+) [cytosol] + 0.234232 L-asparagine [cytosol] + 0.234232 L-aspartate(1-) [cytosol] + 75.5522 ATP(4-) [cytosol] + 2e-06 biotinate [cytosol] + 0.004952 calcium(2+) [cytosol] + 0.000223 chorismate(2-) [cytosol] + 0.004952 chloride [cytosol] + 0.002944 Cardiolipin (tetrahexadecanoyl, n-C16:0) [periplasm] + 0.00229 Cardiolipin (tetrahexadec-9-enoyl, n-C16:1) [periplasm] + 0.00118 Cardiolipin (tetraoctadec-11-enoyl, n-C18:1) [periplasm] + 0.000168 coenzyme A(4-) [cytosol] + 2.4e-05 cobalt(2+) [cytosol] + 0.008151 Core oligosaccharide lipid A [extracellular space] + 0.129799 CTP(4-) [cytosol] + 0.000674 copper(2+) [cytosol] + 0.088988 L-cysteine zwitterion [cytosol] + 0.024805 dATP(4-) [cytosol] + 0.025612 dCTP(4-) [cytosol] + 0.025612 dGTP(4-) [cytosol] + 0.024805 dTTP(4-) [cytosol] + 0.000223 enterobactin [cytosol] + 0.000223 Flavin adenine dinucleotide oxidized [cytosol] + 0.006388 iron(2+) [cytosol] + 0.007428 iron(3+) [cytosol] + 0.255712 L-glutamine [cytosol] + 0.255712 L-glutamate(1-) [cytosol] + 0.595297 glycine [cytosol] + 0.154187 Glycogen [cytosol] + 0.000223 glutathionate(1-) [cytosol] + 0.209121 GTP(4-) [cytosol] + 70.0288 water [cytosol] + 0.000223 ferroheme o(2-) [cytosol] + 0.092056 L-histidine zwitterion [cytosol] + 0.282306 L-isoleucine zwitterion [cytosol] + 0.18569 potassium(1+) [cytosol] + 0.437778 L-leucine zwitterion [cytosol] + 3e-06 Lipoate (protein bound) [cytosol] + 0.333448 L-lysinium(1+) [cytosol] + 3.1e-05 malonyl-CoA(5-) [cytosol] + 0.149336 L-methionine [cytosol] + 0.008253 magnesium(2+) [cytosol] + 0.000223 (6R)-5,10-methylenetetrahydrofolate(2-) [cytosol] + 0.000658 manganese(2+) [cytosol] + 7e-06 molybdate [cytosol] + 7e-06 Molybdopterin cytosine dinucleotide [cytosol] + 7e-06 Molybdopterin guanine dinucleotide [cytosol] + 0.000223 menaquinol-8 [cytosol] + 0.001345 Two linked disacharide tripeptide murein units (uncrosslinked, middle of chain) [periplasm] + 0.000605 Two disacharide linked murein units, tripeptide crosslinked tetrapeptide (A2pm->D-ala) (middle of chain) [periplasm] + 0.005381 Two linked disacharide tetrapeptide murein units (uncrosslinked, middle of chain) [periplasm] + 0.005448 Two disacharide linked murein units, tetrapeptide corsslinked tetrapeptide (A2pm->D-ala) (middle of chain) [periplasm] + 0.000673 Three disacharide linked murein units (tetrapeptide crosslinked tetrapeptide (A2pm->D-ala) & tetrapeptide corsslinked tetrapeptide (A2pm->D-ala)) (middle of chain) [periplasm] + 0.001787 NAD(1-) [cytosol] + 4.5e-05 NADH(2-) [cytosol] + 0.000112 NADP(3-) [cytosol] + 0.000335 NADPH(4-) [cytosol] + 0.012379 ammonium [cytosol] + 0.000307 nickel(2+) [cytosol] + 0.044164 1,2-dihexadecanoyl-sn-glycero-3-phosphoethanolamine zwitterion [periplasm] + 0.03435 Phosphatidylethanolamine (dihexadec-9enoyl, n-C16:1) [periplasm] + 0.017704 Phosphatidylethanolamine (dioctadec-11-enoyl, n-C18:1) [periplasm] + 0.010599 Phosphatidylglycerol (dihexadecanoyl, n-C16:0) [periplasm] + 0.008244 Phosphatidylglycerol (dihexadec-9-enoyl, n-C16:1) [periplasm] + 0.004249 Phosphatidylglycerol (dioctadec-11-enoyl, n-C18:1) [periplasm] + 0.180021 L-phenylalanine zwitterion [cytosol] + 0.000223 ferroheme b(2-) [cytosol] + 0.214798 L-proline [cytosol] + 0.03327 1,4-butanediammonium [cytosol] + 0.000223 pyridoxal 5'-phosphate(2-) [cytosol] + 0.000223 ubiquinol-8 [cytosol] + 0.000223 riboflavin [cytosol] + 0.209684 L-serine [cytosol] + 0.000223 siroheme(8-) [cytosol] + 0.004126 sulfate [cytosol] + 0.006744 spermidine(3+) [cytosol] + 9.8e-05 succinyl-CoA(5-) [cytosol] + 0.000223 (6S)-5,6,7,8-tetrahydrofolate(2-) [cytosol] + 0.000223 thiamine(1+) diphosphate(3-) [cytosol] + 0.246506 L-threonine zwitterion [cytosol] + 0.055234 L-tryptophan zwitterion [cytosol] + 0.133993 L-tyrosine [cytosol] + 5.5e-05 ditrans,polycis-undecaprenyl diphosphate(3-) [cytosol] + 0.140101 UTP(4-) [cytosol] + 0.411184 L-valine zwitterion [cytosol] + 0.000324 zinc(2+) [cytosol] => 75.3772 ADP(3-) [cytosol] + 75.3772 hydron [cytosol] + 75.3732 hydrogenphosphate [cytosol] + 0.749831 diphosphate(3-) [cytosol]